Staphylococcus aureus subsp. aureus Mu50 (ModelSEED/ProjectNotebooks): Pantothenate and CoA biosynthesis
Organism: Staphylococcus aureus subsp. aureus Mu50
12 reactions and 11 genes.
The model file names no subsystems; reactions are grouped by the subsystem or pathway that their identifiers have in BiGG, VMH, KEGG or MetaCyc, so a group may be only a fragment of its pathway.

reaction | equation | compartment | EC | gene rule | PMID
ATP:pantothenate 4'-phosphotransferase | PAN + ATP ⇌ 4-phosphopantothenate + ADP | cytosol | 2.7.1.33 | peg_2130 | -
(R)-4'-Phosphopantothenate:L-cysteine ligase | 4-phosphopantothenate + ATP + L-Cysteine → PPi + (R)-4'-Phosphopantothenoyl-L-cysteine + AMP | cytosol | 6.3.2.5, 6.3.2.51 | peg_1211 | -
N-[(R)-4'-Phosphopantothenoyl]-L-cysteine carboxy-lyase | H+ + (R)-4'-Phosphopantothenoyl-L-cysteine → CO2 + Phosphopantetheine | cytosol | 4.1.1.36 | peg_1211 | -
[Acyl-carrier-protein] 4'-pantetheine-phosphohydrolase | ACP + H2O ⇌ apo-ACP + Phosphopantetheine | cytosol | 3.1.4.14 | GAP | -
ATP:pantetheine-4'-phosphate adenylyltransferase | Phosphopantetheine + ATP ⇌ PPi + Dephospho-CoA | cytosol | 2.7.7.3 | peg_1125 | -
ATP:dephospho-CoA 3'-phosphotransferase | Dephospho-CoA + ATP → ADP + CoA | cytosol | 2.7.1.24 | peg_1688 | -
CoA:apo-[acyl-carrier-protein] pantetheinephosphotransferase | CoA + apo-ACP ⇌ ACP + Adenosine 3-5-bisphosphate | cytosol | 2.7.8.-, 2.7.8.7 | peg_2071 | -
phosphopantothenate-cysteine ligase | 4-phosphopantothenate + CTP + L-Cysteine → PPi + (R)-4'-Phosphopantothenoyl-L-cysteine + CMP | cytosol | 6.3.2.5 | peg_1211 | -
2,3-Dihydroxy-3-methylbutanoate:NADP+ oxidoreductase (isomerizing) | ALCTT + NADPH + H+ ⇌ 2,3-Dihydroxy-isovalerate + NADP | cytosol | 1.1.1.86 | peg_2056 | -
2,3-Dihydroxy-3-methylbutanoate hydro-lyase | 2,3-Dihydroxy-isovalerate → H2O + 3-Methyl-2-oxobutanoate | cytosol | 4.2.1.9 | peg_2053 | -
5,10-Methylenetetrahydrofolate:3-methyl-2-oxobutanoate | 5-10-Methylenetetrahydrofolate + H2O + 3-Methyl-2-oxobutanoate ⇌ Tetrahydrofolate + 2-Dehydropantoate | cytosol | 2.1.2.11 | peg_2599 | -
(R)-Pantoate:NADP+ 2-oxidoreductase | Pantoate + NADP ⇌ NADPH + H+ + 2-Dehydropantoate | cytosol | 1.1.1.169 | peg_2056 or peg_2443 or peg_2600 | -

Genes: GAP, peg_2071, peg_2599, peg_2130, peg_1211, peg_1688, peg_1125, peg_2056, peg_2053, peg_2443, peg_2600